De Novo Triacylglycerol Biosynthesis TG(16:1(9Z)/18:2(9Z,12Z)/20:2(11Z,14Z)) (SMP0065572, PW066582)

Organism: Mus musculus
Category: Metabolic

Summary
A triglyceride (TG, triacylglycerol, TAG, or triacylglyceride) is an ester derived from glycerol and three fatty acids. Triglycerides are the main constituents of body fat in humans and other animals, as well as vegetable fat. They are also present in the blood to enable the bidirectional transference of adipose fat and blood glucose from the liver, and are a major component of human skin oils (Wikipedia). De novo biosynthesis of triglycerides is also known as the phosphatidic acid pathway, and it is mainly associated with the liver and adipose tissue. All membrane-localized enzymes are coloured dark green in the image. First, dihydroxyacetone phosphate (or glycerone phosphate) from glycolysis is used by the cytosolic enzyme glycerol-3-phosphate dehydrogenase [NAD(+)] to synthesize sn-glycerol 3-phosphate. Second, the mitochondrial outer membrane enzyme glycerol-3-phosphate acyltransferase esterifies an acyl-group to the sn-1 position of sn-glycerol 3-phosphate to form 1-acyl-sn-glycerol 3-phosphate (lysophosphatidic acid or LPA). The next three steps are localized to the endoplasmic reticulum membrane. The enzyme 1-acyl-sn-glycerol-3-phosphate acyltransferase converts LPA into phosphatidic acid (1,2-diacyl-sn-glycerol 3-phosphate) by esterifying an acyl-group to the sn-2 position of the glycerol backbone. Next, magnesium-dependent phosphatidate phosphatase catalyzes the conversion of phosphatidic acid into diacylglycerol. Last, the enzyme diacylglycerol O-acyltransferase synthesizes triacylglycerol from diacylglycerol and a fatty acyl-CoA.

Reactions and transport
1. NADH + Dihydroxyacetone phosphate + Hydrogen Ion => NAD + Glycerol 3-phosphate; catalyst: Glycerol-3-phosphate dehydrogenase [NAD(+)], cytoplasmic (Gpd1)
2. Palmitoleyl-CoA + Glycerol 3-phosphate => Coenzyme A + LPA(16:1(9Z)/0:0); catalyst: Glycerol-3-phosphate acyltransferase 1, mitochondrial (Gpam)
3. Transport: LPA(16:1(9Z)/0:0) [Mitochondrial Outer Membrane] => LPA(16:1(9Z)/0:0) [Endoplasmic Reticulum Membrane]
4. Linoleoyl-CoA + LPA(16:1(9Z)/0:0) => Coenzyme A + PA(16:1(9Z)/18:2(9Z,12Z)); catalyst: 1-acyl-sn-glycerol-3-phosphate acyltransferase beta (Agpat2)
5. PA(16:1(9Z)/18:2(9Z,12Z)) + Water => DG(16:1(9Z)/18:2(9Z,12Z)/0:0) + Phosphate; catalyst: Phosphatidate phosphatase LPIN1 (Lpin1)
6. DG(16:1(9Z)/18:2(9Z,12Z)/0:0) + Eicosadienoyl-CoA => Coenzyme A + TG(16:1(9Z)/18:2(9Z,12Z)/20:2(11Z,14Z)); catalyst: Diacylglycerol O-acyltransferase 1 (Dgat1)

Linked pathways
Glycolysis via Dihydroxyacetone phosphate

Proteins
Diacylglycerol O-acyltransferase 1 (Dgat1, Q9Z2A7); Glycerol-3-phosphate acyltransferase 1, mitochondrial (Gpam, Q61586); Phosphatidate phosphatase LPIN1 (Lpin1, Q91ZP3); 1-acyl-sn-glycerol-3-phosphate acyltransferase beta (Agpat2, Q8K3K7); Glycerol-3-phosphate dehydrogenase [NAD(+)], cytoplasmic (Gpd1, P13707)

Metabolites
Coenzyme A; DG(16:1(9Z)/18:2(9Z,12Z)/0:0); Dihydroxyacetone phosphate; Eicosadienoyl-CoA; Glycerol 3-phosphate; Hydrogen Ion; LPA(16:1(9Z)/0:0); Linoleoyl-CoA; NAD; NADH; PA(16:1(9Z)/18:2(9Z,12Z)); Palmitoleyl-CoA; Phosphate; TG(16:1(9Z)/18:2(9Z,12Z)/20:2(11Z,14Z)); Water